Propanoate metabolism in Streptococcus dysgalactiae subsp. equisimilis (strain GGS_124)
Subsystem of Path2Models BMID000000141671, a genome-scale metabolic model of Streptococcus dysgalactiae subsp. equisimilis (strain GGS_124). It holds 7 reactions and 13 genes.
The model assigns no subsystems; reactions are grouped by the KEGG pathway of their KEGG reaction, so a group may be only a fragment of its pathway. Arrows are two-way because the pipeline did not curate directions.

reaction | equation | compartment | EC | gene rule | PMID
MNXR358_i: Acetyl-CoA:carbon-dioxide ligase (ADP-forming) | H(+) + malonyl-CoA(5-) + ADP + phosphate ⇌ acetyl-CoA(4-) + ATP + bicarbonate | intracellular | 6.4.1.2 | SDEG_1812 or SDEG_1813 or SDEG_1814 or SDEG_1816 | -
MNXR341_i: Acetyl-CoA:acetyl-CoA C-acetyltransferase | CoA + acetoacetyl-CoA(4-) ⇌ 2 acetyl-CoA(4-) | intracellular | 2.3.1.16, 2.3.1.9 | SDEG_0561 or SDEG_1700 | -
MNXR340_i: Acetoacetyl-CoA:acetate CoA-transferase | acetoacetate + acetyl-CoA(4-) ⇌ acetoacetyl-CoA(4-) + acetate | intracellular | 2.8.3.8 | SDEG_1701 or SDEG_1702 | -
MNXR4375_i: ATP:propanoate phosphotransferase | ATP + propionate ⇌ propanoyl phosphate + ADP | intracellular | 2.7.2.1, 2.7.2.15 | SDEG_0142 | -
MNXR4501_i: propanoyl-CoA:phosphate propanoyltransferase | CoA + propanoyl phosphate ⇌ propionyl-CoA(4-) + phosphate | intracellular | 2.3.1.8, 2.3.1.n10 | SDEG_0889 | -
MNXR3938_i: propanoyl-CoA:formate C-propanoyltransferase | formate + propionyl-CoA(4-) ⇌ CoA + 2-oxobutanoate | intracellular | 2.3.1.54 | SDEG_0175 or SDEG_1897 | -
MNXR96_i: 2-Hydroxybutyrate:NAD+ oxidoreductase | H(+) + NADH(2-) + 2-oxobutanoate ⇌ 2-hydroxybutyrate + NAD(+) | intracellular | 1.1.1.27 | SDEG_0911 | -

Genes: SDEG_0561, SDEG_1700, SDEG_1812, SDEG_1813, SDEG_1814, SDEG_1816, SDEG_0889, SDEG_0175, SDEG_1897, SDEG_0142, SDEG_1701, SDEG_1702, SDEG_0911